One subsystem of akk_GCF_023516715.1 (Zhangjyfree/fast-mic-manuscript), a genome-scale metabolic model of an organism or community that the file does not name: 6 reactions and 5 genes.

- H2O + Dodecanoyl-ACP -> H+ + ACP + ddca in the cytosol. Dodecanoyl-[acyl-carrier-protein] hydrolase (EC 3.1.2.21), encoded by NZ_JAMGSI010000001_1_1006 or NZ_JAMGSI010000002_1_172 or NZ_JAMGSI010000002_1_186 or NZ_JAMGSI010000002_1_405 or NZ_JAMGSI010000002_1_816. KEGG R04014; MetaNetX MNXR108591.
- H2O + Decanoyl-ACP -> H+ + ACP + Decanoate in the cytosol. fatty-acyl-ACP hydrolase (EC 3.1.2.14), no gene assigned. KEGG R08158; MetaNetX MNXR111735.
- H2O + Myristoyl-ACP -> H+ + ACP + Myristic acid in the cytosol. fatty-acyl-ACP hydrolase (EC 3.1.2.14), no gene assigned. KEGG R08159; MetaNetX MNXR111736.
- H2O + Octanoyl-ACP -> H+ + ACP + octanoate in the cytosol. fatty-acyl-ACP hydrolase (EC 3.1.2.14), no gene assigned. KEGG R08157; MetaNetX MNXR111734.
- H2O + Octadecanoyl-ACP -> H+ + ACP + ocdca in the cytosol. fatty-acyl-ACP hydrolase (EC 3.1.2.14), no gene assigned.
- H2O + Stearoyl-[acyl-carrier protein] -> H+ + ACP + ocdca in the cytosol. RXN-9548 (EC 3.1.2.14), no gene assigned.

Genes: NZ_JAMGSI010000001_1_1006, NZ_JAMGSI010000002_1_172, NZ_JAMGSI010000002_1_186, NZ_JAMGSI010000002_1_405, NZ_JAMGSI010000002_1_816

Subsystem: mycobacterial sulfolipid biosynthesis